# Nucleotide metabolism - Nannocystis punicea
KEGG pathway nann01232
Organism: Nannocystis punicea (Prokaryotes > Bacteria > Myxococcota > Nannocystis)
The steps and any description are KEGG's general ones. This genome's genes are matched to them by orthology.
Class: Pathway map

Deoxyribonucleotide biosynthesis, ADP/GDP/CDP/UDP => dATP/dGTP/dCTP/dUTP (module M00053, complete in this genome)
1) ADP => dADP. dADP + Thioredoxin disulfide + H2O <=> Thioredoxin + ADP (R02017, EC 1.17.4.1). Catalysed by ribonucleoside-diphosphate reductase alpha chain: O0S08_47660, O0S08_49585; ribonucleoside-diphosphate reductase beta chain: O0S08_49590.
2) dADP <=> dATP. ATP + dADP <=> ADP + dATP (R01137, EC 2.7.4.6). Catalysed by nucleoside-diphosphate kinase: ndk (O0S08_08750).
3) New starting compound: GDP => dGDP. dGDP + Thioredoxin disulfide + H2O <=> GDP + Thioredoxin (R02019, EC 1.17.4.1). Catalysed by ribonucleoside-diphosphate reductase alpha chain: O0S08_47660, O0S08_49585; ribonucleoside-diphosphate reductase beta chain: O0S08_49590.
4) dGDP <=> dGTP. ATP + dGDP <=> ADP + dGTP (R01857, EC 2.7.4.6). Catalysed by nucleoside-diphosphate kinase: ndk.
5) New starting compound: CDP => dCDP. dCDP + Thioredoxin disulfide + H2O <=> Thioredoxin + CDP (R02024, EC 1.17.4.1). Catalysed by ribonucleoside-diphosphate reductase alpha chain: O0S08_47660, O0S08_49585; ribonucleoside-diphosphate reductase beta chain: O0S08_49590.
6) dCDP <=> dCTP. ATP + dCDP <=> ADP + dCTP (R02326, EC 2.7.4.6). Catalysed by nucleoside-diphosphate kinase: ndk.
7) New starting compound: UDP <=> dUDP. dUDP + Thioredoxin disulfide + H2O <=> Thioredoxin + UDP (R02018, EC 1.17.4.1). Catalysed by ribonucleoside-diphosphate reductase alpha chain: O0S08_47660, O0S08_49585; ribonucleoside-diphosphate reductase beta chain: O0S08_49590.
8) dUDP <=> dUTP. ATP + dUDP <=> ADP + dUTP (R02331, EC 2.7.4.6). Catalysed by nucleoside-diphosphate kinase: ndk.

Pyrimidine deoxyribonucleotide biosynthesis, UDP => dTTP (module M00938, complete in this genome)
1) UDP <=> dUDP. Reaction R02018 (O0S08_47660, O0S08_49585, O0S08_49590), as in step 7 of module M00053.
2) dUDP <=> dUTP. Reaction R02331 (ndk), as in step 8 of module M00053.
3) dUTP => dUMP. dUTP + H2O <=> dUMP + Diphosphate (R02100, EC 3.6.1.23). Catalysed by dUTP diphosphatase: dut (O0S08_15980).
4) dUMP => dTMP. 5,10-Methylenetetrahydrofolate + dUMP + NADPH + H+ <=> Tetrahydrofolate + dTMP + NADP+ (R06613, EC 2.1.1.148). Catalysed by thymidylate synthase (FAD): thyX (O0S08_08730).
5) dTMP => dTDP. ATP + dTMP <=> ADP + dTDP (R02094, EC 2.7.4.9). Catalysed by dTMP kinase: tmk (O0S08_23205).
6) dTDP <=> dTTP. ATP + dTDP <=> ADP + dTTP (R02093, EC 2.7.4.6). Catalysed by nucleoside-diphosphate kinase: ndk.

Guanine ribonucleotide biosynthesis, IMP => GDP,GTP (module M00050, complete in this genome)
1) IMP => Xanthosine 5'-phosphate. IMP + NAD+ + H2O <=> Xanthosine 5'-phosphate + NADH + H+ (R01130, EC 1.1.1.205). Catalysed by IMP dehydrogenase: guaB (O0S08_20190).
2) Xanthosine 5'-phosphate => GMP. ATP + Xanthosine 5'-phosphate + Ammonia <=> AMP + Diphosphate + GMP (R01230, EC 6.3.5.2). Catalysed by GMP synthase (glutamine-hydrolysing): guaA (O0S08_20195). Alternatively: ATP + Xanthosine 5'-phosphate + L-Glutamine + H2O <=> AMP + Diphosphate + GMP + L-Glutamate (R01231, EC 6.3.5.2). Catalysed by GMP synthase (glutamine-hydrolysing): guaA.
3) GMP <=> GDP. ATP + GMP <=> ADP + GDP (R00332, EC 2.7.4.8). Catalysed by guanylate kinase: gmk (O0S08_23230).
4) GDP <=> GTP. ATP + GDP <=> ADP + GTP (R00330, EC 2.7.4.6). Catalysed by nucleoside-diphosphate kinase: ndk.

Pyrimidine ribonucleotide biosynthesis, UMP => UDP/UTP,CDP/CTP (module M00052, complete in this genome)
1) UMP <=> UDP. ATP + UMP <=> ADP + UDP (R00158, EC 2.7.4.22). Catalysed by uridylate kinase: pyrH (O0S08_44250).
2) UDP <=> UTP. ATP + UDP <=> ADP + UTP (R00156, EC 2.7.4.6). Catalysed by nucleoside-diphosphate kinase: ndk.
3) UTP => CTP. ATP + UTP + Ammonia <=> ADP + Orthophosphate + CTP (R00571, EC 6.3.4.2). Catalysed by CTP synthase: O0S08_15600. Alternatively: ATP + UTP + L-Glutamine + H2O <=> ADP + Orthophosphate + CTP + L-Glutamate (R00573, EC 6.3.4.2). Catalysed by CTP synthase: O0S08_15600.
4) CTP <=> CDP. ATP + CDP <=> ADP + CTP (R00570, EC 2.7.4.6). Catalysed by nucleoside-diphosphate kinase: ndk.

Adenine ribonucleotide degradation, AMP => Urate (module M00958, complete in this genome)
1) AMP => IMP. Reaction R00181. No gene is listed for this step.
2) IMP => Inosine. IMP + H2O <=> Inosine + Orthophosphate (R01126, EC 3.1.3.5). Catalysed by 5'-nucleotidase: O0S08_29370; 5'/3'-nucleotidase: surE (O0S08_15135), surE (O0S08_31675).
3) From the substrate of step 1: AMP => Adenosine. AMP + H2O <=> Adenosine + Orthophosphate (R00183, EC 3.1.3.5). Catalysed by 5'-nucleotidase: O0S08_29370; 5'/3'-nucleotidase: surE.
4) Adenosine => Inosine. Adenosine + H2O <=> Inosine + Ammonia (R01560, EC 3.5.4.4). Catalysed by adenosine deaminase: add (O0S08_46415); purine-nucleoside/S-methyl-5'-thioadenosine phosphorylase / adenosine deaminase: pgeF (O0S08_43035).
5) Inosine <=> Hypoxanthine. Inosine + Orthophosphate <=> Hypoxanthine + alpha-D-Ribose 1-phosphate (R01863, EC 2.4.2.1). Catalysed by purine-nucleoside phosphorylase: O0S08_28425; purine-nucleoside/S-methyl-5'-thioadenosine phosphorylase / adenosine deaminase: pgeF.
6) Hypoxanthine => Xanthine. Hypoxanthine + NAD+ + H2O <=> Xanthine + NADH + H+ (R01768, EC 1.17.1.4). Catalysed by xanthine dehydrogenase YagR molybdenum-binding subunit: O0S08_04260; xanthine dehydrogenase YagS FAD-binding subunit: O0S08_04265; xanthine dehydrogenase small subunit: xdhA (O0S08_48680); xanthine dehydrogenase large subunit: xdhB (O0S08_48685); xanthine dehydrogenase YagT iron-sulfur-binding subunit: O0S08_04270, O0S08_45145.
7) Xanthine => Urate. Xanthine + NAD+ + H2O <=> Urate + NADH + H+ (R02103, EC 1.17.1.4). Catalysed by xanthine dehydrogenase YagR molybdenum-binding subunit: O0S08_04260; xanthine dehydrogenase YagS FAD-binding subunit: O0S08_04265; xanthine dehydrogenase small subunit: xdhA; xanthine dehydrogenase large subunit: xdhB; xanthine dehydrogenase YagT iron-sulfur-binding subunit: O0S08_04270, O0S08_45145.

Adenine ribonucleotide biosynthesis, IMP => ADP,ATP (module M00049, complete in this genome)
1) IMP => N6-(1,2-Dicarboxyethyl)-AMP. GTP + IMP + L-Aspartate <=> GDP + Orthophosphate + N6-(1,2-Dicarboxyethyl)-AMP (R01135, EC 6.3.4.4). Catalysed by adenylosuccinate synthase: O0S08_20570.
2) N6-(1,2-Dicarboxyethyl)-AMP => AMP. N6-(1,2-Dicarboxyethyl)-AMP <=> Fumarate + AMP (R01083, EC 4.3.2.2). Catalysed by adenylosuccinate lyase: purB (O0S08_22995).
3) AMP <=> ADP. ATP + AMP <=> 2 ADP (R00127, EC 2.7.4.3). Catalysed by adenylate kinase: O0S08_09135.
4) ADP <=> ATP. ATP + NDP <=> ADP + Nucleoside triphosphate (R00331, EC 2.7.4.6). Catalysed by nucleoside-diphosphate kinase: ndk.

Guanine ribonucleotide degradation, GMP => Urate (module M00959, complete in this genome)
1) GMP => Guanosine. GMP + H2O <=> Guanosine + Orthophosphate (R01227, EC 3.1.3.5). Catalysed by 5'-nucleotidase: O0S08_29370; 5'/3'-nucleotidase: surE.
2) Guanosine <=> Guanine. Guanosine + Orthophosphate <=> Guanine + alpha-D-Ribose 1-phosphate (R02147, EC 2.4.2.1). Catalysed by purine-nucleoside phosphorylase: O0S08_28425; purine-nucleoside/S-methyl-5'-thioadenosine phosphorylase / adenosine deaminase: pgeF.
3) Guanine => Xanthine. Guanine + H2O <=> Xanthine + Ammonia (R01676, EC 3.5.4.3). Catalysed by guanine deaminase: guaD (O0S08_28345).
4) Xanthine => Urate. Reaction R02103 (O0S08_04260, O0S08_04265, xdhA, xdhB, O0S08_04270, O0S08_45145), as in step 7 of module M00958.

Further reactions
Adenine <=> AMP. AMP + Diphosphate <=> Adenine + 5-Phospho-alpha-D-ribose 1-diphosphate (R00190, EC 2.4.2.7). Catalysed by adenine phosphoribosyltransferase: O0S08_15140.
Adenine => Hypoxanthine. Adenine + H2O <=> Hypoxanthine + Ammonia (R01244, EC 3.5.4.2). Catalysed by adenine deaminase: O0S08_12625.
Hypoxanthine => IMP. IMP + Diphosphate <=> Hypoxanthine + 5-Phospho-alpha-D-ribose 1-diphosphate (R01132, EC 2.4.2.8). Catalysed by hypoxanthine phosphoribosyltransferase: hpt (O0S08_46410).
dGMP => Deoxyguanosine. dGMP + H2O <=> Deoxyguanosine + Orthophosphate (R01968, EC 3.1.3.5). Catalysed by 5'-nucleotidase: O0S08_29370; 5'/3'-nucleotidase: surE.
Deoxyguanosine <=> Guanine. Deoxyguanosine + Orthophosphate <=> Guanine + 2-Deoxy-D-ribose 1-phosphate (R01969, EC 2.4.2.1). Catalysed by purine-nucleoside phosphorylase: O0S08_28425.
Guanine => GMP. GMP + Diphosphate <=> Guanine + 5-Phospho-alpha-D-ribose 1-diphosphate (R01229, EC 2.4.2.8). Catalysed by hypoxanthine phosphoribosyltransferase: hpt.
dGMP <=> dGDP. ATP + dGMP <=> ADP + dGDP (R02090, EC 2.7.4.8). Catalysed by guanylate kinase: gmk.
UMP => Uridine. UMP + H2O <=> Uridine + Orthophosphate (R00963, EC 3.1.3.5). Catalysed by 5'-nucleotidase: O0S08_29370; 5'/3'-nucleotidase: surE.
Uridine => UMP. ATP + Uridine <=> ADP + UMP (R00964, EC 2.7.1.48). Catalysed by uridine kinase: udk (O0S08_29495).
Uridine => UMP. GTP + Uridine <=> GDP + UMP (R00968, EC 2.7.1.48). Catalysed by uridine kinase: udk.
Uridine <=> Uracil. Uridine + Orthophosphate <=> Uracil + alpha-D-Ribose 1-phosphate (R01876, EC 2.4.2.3). Catalysed by uridine phosphorylase: O0S08_39620.
CMP => Cytidine. CMP + H2O <=> Cytidine + Orthophosphate (R00511, EC 3.1.3.5). Catalysed by 5'-nucleotidase: O0S08_29370; 5'/3'-nucleotidase: surE.
Cytidine => CMP. ATP + Cytidine <=> ADP + CMP (R00513, EC 2.7.1.48). Catalysed by uridine kinase: udk.
CMP <=> CDP. ATP + CMP <=> ADP + CDP (R00512, EC 2.7.4.25). Catalysed by CMP/dCMP kinase: cmk (O0S08_20945).
Cytidine => CMP. GTP + Cytidine <=> GDP + CMP (R00517, EC 2.7.1.48). Catalysed by uridine kinase: udk.
Cytidine => Uridine. Cytidine + H2O <=> Uridine + Ammonia (R01878, EC 3.5.4.5). Catalysed by cytidine deaminase: cdd (O0S08_19840).
dUMP => dUDP. ATP + dUMP <=> ADP + dUDP (R02098, EC 2.7.4.9). Catalysed by dTMP kinase: tmk.
dUMP => Deoxyuridine. dUMP + H2O <=> Deoxyuridine + Orthophosphate (R02102, EC 3.1.3.5). Catalysed by 5'-nucleotidase: O0S08_29370; 5'/3'-nucleotidase: surE.
Deoxyuridine => dUMP. ATP + Deoxyuridine <=> ADP + dUMP (R02099, EC 2.7.1.21). Catalysed by thymidine kinase: O0S08_14450.
dCMP => Deoxycytidine. dCMP + H2O <=> Deoxycytidine + Orthophosphate (R01664, EC 3.1.3.5). Catalysed by 5'-nucleotidase: O0S08_29370; 5'/3'-nucleotidase: surE.
dCMP <=> dCDP. ATP + dCMP <=> ADP + dCDP (R01665, EC 2.7.4.25). Catalysed by CMP/dCMP kinase: cmk.
Deoxycytidine => Deoxyuridine. Deoxycytidine + H2O <=> Deoxyuridine + Ammonia (R02485, EC 3.5.4.5). Catalysed by cytidine deaminase: cdd.
dCTP => dUTP. dCTP + H2O <=> dUTP + Ammonia (R02325, EC 3.5.4.13). Catalysed by dCTP deaminase: dcd (O0S08_48640).
dTMP => Thymidine. dTMP + H2O <=> Thymidine + Orthophosphate (R01569, EC 3.1.3.5). Catalysed by 5'-nucleotidase: O0S08_29370; 5'/3'-nucleotidase: surE.
Thymidine => dTMP. ATP + Thymidine <=> ADP + dTMP (R01567, EC 2.7.1.21). Catalysed by thymidine kinase: O0S08_14450.
dTTP => dTMP. dTTP + H2O <=> dTMP + Diphosphate (R11323, EC 3.6.1.9, 3.6.1.-). Catalysed by nucleoside triphosphate diphosphatase: mazG (O0S08_21735); nucleoside triphosphate pyrophosphatase: O0S08_17160.
Adenosine <=> Adenine. Adenosine + Orthophosphate <=> Adenine + alpha-D-Ribose 1-phosphate (R01561, EC 2.4.2.1). Catalysed by purine-nucleoside phosphorylase: O0S08_28425; purine-nucleoside/S-methyl-5'-thioadenosine phosphorylase / adenosine deaminase: pgeF.
Xanthine => Xanthosine 5'-phosphate. Xanthosine 5'-phosphate + Diphosphate <=> Xanthine + 5-Phospho-alpha-D-ribose 1-diphosphate (R02142, EC 2.4.2.8). Catalysed by hypoxanthine phosphoribosyltransferase: hpt.
Xanthosine 5'-phosphate => Xanthosine. Xanthosine 5'-phosphate + H2O <=> Xanthosine + Orthophosphate (R02719, EC 3.1.3.5). Catalysed by 5'-nucleotidase: O0S08_29370; 5'/3'-nucleotidase: surE.
Xanthosine <=> Xanthine. Xanthosine + Orthophosphate <=> Xanthine + alpha-D-Ribose 1-phosphate (R02297, EC 2.4.2.1). Catalysed by purine-nucleoside phosphorylase: O0S08_28425.
ATP => AMP. ATP + H2O <=> AMP + Diphosphate (R00087, EC 3.6.1.9). Catalysed by nucleoside triphosphate diphosphatase: mazG.
GTP => GMP. GTP + H2O <=> GMP + Diphosphate (R00426, EC 3.6.1.9). Catalysed by nucleoside triphosphate diphosphatase: mazG.
UTP => UMP. UTP + H2O <=> UMP + Diphosphate (R00662, EC 3.6.1.9, 3.6.1.-). Catalysed by nucleoside triphosphate diphosphatase: mazG; nucleoside triphosphate pyrophosphatase: O0S08_17160.
CTP => CMP. CTP + H2O <=> CMP + Diphosphate (R00515, EC 3.6.1.9, 3.6.1.-). Catalysed by nucleoside triphosphate diphosphatase: mazG; nucleoside triphosphate pyrophosphatase: O0S08_17160.
XTP => Xanthosine 5'-phosphate. XTP + H2O <=> Xanthosine 5'-phosphate + Diphosphate (R02720, EC 3.6.1.66). Catalysed by XTP/dITP diphosphohydrolase: O0S08_25145.
dIDP <=> dITP. ATP + dIDP <=> ADP + dITP (R03530, EC 2.7.4.6). Catalysed by nucleoside-diphosphate kinase: ndk.
dITP => 2'-Deoxyinosine 5'-phosphate. dITP + H2O <=> 2'-Deoxyinosine 5'-phosphate + Diphosphate (R03531, EC 3.6.1.66). Catalysed by XTP/dITP diphosphohydrolase: O0S08_25145.
2'-Deoxyinosine 5'-phosphate => Deoxyinosine. 2'-Deoxyinosine 5'-phosphate + H2O <=> Deoxyinosine + Orthophosphate (R12958, EC 3.1.3.5). Catalysed by 5'-nucleotidase: O0S08_29370; 5'/3'-nucleotidase: surE.
Deoxyinosine <=> Hypoxanthine. Deoxyinosine + Orthophosphate <=> Hypoxanthine + 2-Deoxy-D-ribose 1-phosphate (R02748, EC 2.4.2.1). Catalysed by purine-nucleoside phosphorylase: O0S08_28425.
IDP <=> ITP. ATP + IDP <=> ADP + ITP (R00722, EC 2.7.4.6). Catalysed by nucleoside-diphosphate kinase: ndk.
dAMP <=> dADP. ATP + dAMP <=> ADP + dADP (R01547, EC 2.7.4.3). Catalysed by adenylate kinase: O0S08_09135.
dAMP => Deoxyadenosine. dAMP + H2O <=> Deoxyadenosine + Orthophosphate (R02088, EC 3.1.3.5). Catalysed by 5'-nucleotidase: O0S08_29370; 5'/3'-nucleotidase: surE.
Deoxyadenosine => Deoxyinosine. Deoxyadenosine + H2O <=> Deoxyinosine + Ammonia (R02556, EC 3.5.4.4). Catalysed by adenosine deaminase: add.
Deoxyadenosine <=> Adenine. Deoxyadenosine + Orthophosphate <=> Adenine + 2-Deoxy-D-ribose 1-phosphate (R02557, EC 2.4.2.1). Catalysed by purine-nucleoside phosphorylase: O0S08_28425.

Modules complete in this genome
Adenine ribonucleotide biosynthesis, IMP => ADP,ATP (M00049)
Guanine ribonucleotide biosynthesis, IMP => GDP,GTP (M00050)
Pyrimidine ribonucleotide biosynthesis, UMP => UDP/UTP,CDP/CTP (M00052)
Deoxyribonucleotide biosynthesis, ADP/GDP/CDP/UDP => dATP/dGTP/dCTP/dUTP (M00053)
Pyrimidine deoxyribonucleotide biosynthesis, UDP => dTTP (M00938)
Guanine ribonucleotide degradation, GMP => Urate (M00959)
Adenine ribonucleotide degradation, AMP => Urate (M00958)
